One subsystem of SRR9220282.asm1 (Gibbons-Lab/2021_microbiome_course_data), a genome-scale metabolic model of an organism or community that the file does not name: 16 reactions and 19 genes.
The model file names no subsystems; reactions are grouped by the subsystem or pathway that their identifiers have in BiGG, VMH, KEGG or MetaCyc, so a group may be only a fragment of its pathway.

reaction | equation | compartment | EC | gene rule | PMID
Glucose 6-phosphate dehydrogenase | D-Glucose 6-phosphate + Nicotinamide adenine dinucleotide phosphate ⇌ 6-phospho-D-glucono-1,5-lactone + H+ + Nicotinamide adenine dinucleotide phosphate - reduced | cytosol | 1.1.1.363, 1.1.1.49 | - | -
6-phosphogluconolactonase | 6-phospho-D-glucono-1,5-lactone + H2O → 6-Phospho-D-gluconate + H+ | cytosol | 3.1.1.31 | k141_19_18 or k141_78_34 | -
6-phosphogluconate dehydratase | 6-Phospho-D-gluconate → 2-Dehydro-3-deoxy-D-gluconate 6-phosphate + H2O | cytosol | 4.2.1.12 | k141_8_61 | -
2-dehydro-3-deoxy-phosphogluconate aldolase | 2-Dehydro-3-deoxy-D-gluconate 6-phosphate → Glyceraldehyde 3-phosphate + Pyruvate | cytosol | 4.1.2.14, 4.1.2.55 | - | -
Transaldolase | Glyceraldehyde 3-phosphate + Sedoheptulose 7-phosphate ⇌ D-Erythrose 4-phosphate + D-Fructose 6-phosphate | cytosol | 2.2.1.2 | k141_72_79 | -
Sedoheptulose 1,7-bisphosphate D-glyceraldehyde-3-phosphate-lyase | Sedoheptulose 1,7-bisphosphate ⇌ Dihydroxyacetone phosphate + D-Erythrose 4-phosphate | cytosol | 4.1.2.13 | k141_43_103 or k141_54_12 | -
Transketolase | D-Erythrose 4-phosphate + D-Xylulose 5-phosphate ⇌ D-Fructose 6-phosphate + Glyceraldehyde 3-phosphate | cytosol | 2.2.1.1 | k141_72_80 or k141_72_81 or (k141_72_80 and k141_72_81) | -
Transketolase | Alpha-D-Ribose 5-phosphate + D-Xylulose 5-phosphate ⇌ Glyceraldehyde 3-phosphate + Sedoheptulose 7-phosphate | cytosol | 2.2.1.1 | k141_72_80 or k141_72_81 or (k141_72_80 and k141_72_81) | -
Phosphofructokinase (s7p) | ATP + Sedoheptulose 7-phosphate → ADP + H+ + Sedoheptulose 1,7-bisphosphate | cytosol | 2.7.1.11 | k141_62_27 or k141_72_46 or k141_72_74 | -
Sedoheptulose-bisphosphatase | H2O + Sedoheptulose 1,7-bisphosphate → Phosphate + Sedoheptulose 7-phosphate | cytosol | 3.1.3.11, 3.1.3.37 | k141_75_26 | -
Phosphogluconate dehydrogenase | 6-Phospho-D-gluconate + Nicotinamide adenine dinucleotide phosphate → CO2 + Nicotinamide adenine dinucleotide phosphate - reduced + D-Ribulose 5-phosphate | cytosol | 1.1.1.351, 1.1.1.44 | k141_67_36 | -
Ribulose 5-phosphate 3-epimerase | D-Ribulose 5-phosphate ⇌ D-Xylulose 5-phosphate | cytosol | 5.1.3.1 | k141_78_38 | -
Phosphoketolase (xylulose-5-phosphate utilizing) | Phosphate + D-Xylulose 5-phosphate → Acetyl phosphate + Glyceraldehyde 3-phosphate + H2O | cytosol | - | k141_79_17 | -
Ribose-5-phosphate isomerase | Alpha-D-Ribose 5-phosphate ⇌ D-Ribulose 5-phosphate | cytosol | 5.3.1.6 | k141_43_76 or k141_43_77 | -
Glucose 6 phosphate isomerase | D-Glucose 6-phosphate ⇌ Beta D glucose 6 phosphate | cytosol | 5.1.3.15, 5.3.1.9 | k141_43_1 | -
PPM2_2 | 2-deoxy-alpha-D-ribose 1-phosphate → 2-Deoxy-D-ribose 5-phosphate + 2 H+ | cytosol | - | k141_54_56 | -

Subsystem: Pentose phosphate pathway